Glycine, serine and threonine metabolism in Streptococcus sp. HSISS2
Subsystem of 1316411.3 (emmamglass/PATHGENN), a genome-scale metabolic model of Streptococcus sp. HSISS2. It holds 15 reactions and 24 genes.
The model file names no subsystems; reactions are grouped by the subsystem or pathway that their identifiers have in BiGG, VMH, KEGG or MetaCyc, so a group may be only a fragment of its pathway.
Gene identifiers with a prefix, such as bco:Bcell_3360, appear to be sequence matches in KEGG and can belong to other species.

1. R09800, EC 3.5.4.44
   Ectoine + H2O <-> (2S)-2-acetamido-4-aminobutanoate  (cytosol)
   Genes: bco:Bcell_3360 or vil:CFK37_11340

2. ATP:L-homoserine O-phosphotransferase, EC 2.7.1.39
   L-Homoserine + ATP -> O-Phospho-L-homoserine + ADP + H+  (cytosol)
   Genes: seqi:A6J79_05240

3. O-Phospho-L-homoserine phospho-lyase (adding water), EC 4.2.3.1, 4.2.99.2
   H2O + O-Phospho-L-homoserine -> Phosphate + L-Threonine  (cytosol)
   Genes: stj:SALIVA_1946

4. L-serine dehydratase, EC 4.3.1.19
   L-Threonine -> NH3 + 2-Oxobutyrate  (cytosol)
   Genes: ssr:SALIVB_0183

5. dihydrolipoylprotein:NAD+ oxidoreductase, EC 1.8.1.4
   Dihydrolipolprotein + NAD <-> Lipoylprotein + NADH + H+  (cytosol)
   Genes: strs:SSAL8618_05325 or strs:SSAL8618_03795

6. 3Php Transaminase, EC 2.6.1.52
   phosphoserine + 2-Oxoglutarate <-> 3-Phosphonooxypyruvate + L-Glutamate  (cytosol)
   Genes: stc:str1529

7. Phosphoglycerate Dehydrogenase, EC 1.1.1.95
   NAD + 3-Phosphoglycerate <-> NADH + H+ + 3-Phosphonooxypyruvate  (cytosol)
   Genes: seqi:A6J79_00115

8. L-O-Phosphoserine phosphohydrolase, EC 3.1.3.3
   H2O + phosphoserine -> Phosphate + L-Serine  (cytosol)
   Genes: obj:EIO64_02585 or tit:Thit_1141 or ssah:HSISS4_01417

9. L-Serine Ammonia-Lyase, EC 4.2.1.13, 4.3.1.17, 4.3.1.19
   L-Serine -> Pyruvate + NH3  (cytosol)
   Genes: stj:SALIVA_1306 or ssr:SALIVB_0183 or stc:str1317 or ssr:SALIVB_0797 or stw:Y1U_C1229

10. 5,10-Methylenetetrahydrofolate:glycine hydroxymethyltransferase, EC 2.1.2.1
   L-Serine + Tetrahydrofolate <-> 5-10-Methylenetetrahydrofolate + H2O + Glycine  (cytosol)
   Genes: stf:Ssal_00920

11. Tryptophan Synthase, EC 4.2.1.20
   L-Serine + Indoleglycerol phosphate <-> H2O + L-Tryptophan + Glyceraldehyde3-phosphate  (cytosol)
   Genes: stj:SALIVA_1645 or ssr:SALIVB_1687 or seqi:A6J79_00590

12. Homoserine Dehydrogenase, EC 1.1.1.3
   NAD + L-Homoserine <-> NADH + H+ + L-Aspartate4-semialdehyde  (cytosol)
   Genes: ssr:SALIVB_0491

13. Aspartate-Semialdehyde Dehydrogenase, EC 1.2.1.11
   4-Phospho-L-aspartate + NADPH + H+ <-> L-Aspartate4-semialdehyde + NADP + Phosphate  (cytosol)
   Genes: stn:STND_1246 or kci:CKCE_0405

14. Homoserine Dehydrogenase, EC 1.1.1.3
   NADP + L-Homoserine <-> NADPH + H+ + L-Aspartate4-semialdehyde  (cytosol)
   Genes: ssr:SALIVB_0491

15. Aspartate Kinase, EC 2.7.2.4
   ATP + L-Aspartate <-> ADP + 4-Phospho-L-aspartate  (cytosol)
   Genes: stf:Ssal_01811